585528.11 (emmamglass/bacterialvaginosis_interactions): Purine metabolism
Organism: Gardnerella vaginalis ATCC 14018 = JCM 11026
61 reactions and 52 genes.
The model file names no subsystems; reactions are grouped by the subsystem or pathway that their identifiers have in BiGG, VMH, KEGG or MetaCyc, so a group may be only a fragment of its pathway.
Gene identifiers with a prefix, such as mev:Metev_0772, appear to be sequence matches in KEGG and can belong to other species.

1. 2'-Deoxyguanosine 5'-diphosphate:oxidized-thioredoxin (rxn30429_c), EC 1.17.4.1
   GDP + trdrd <-> dGDP + H2O + trdox  (cytosol)
   Genes: mev:Metev_0772 or gvg:HMPREF0421_21333 or gvg:HMPREF0421_21332

2. Dgmp Phosphotransferase (rxn32939_c), EC 2.7.4.12, 2.7.4.8
   ATP + H+ + dGMP <-> ADP + dGDP  (cytosol)
   Genes: gvg:HMPREF0421_20760

3. dATP:pyruvate O2-phosphotransferase (rxn35430_c), EC 2.7.1.40
   Phosphoenolpyruvate + H+ + dGDP <-> Pyruvate + dGTP  (cytosol)
   Genes: gvg:HMPREF0421_20976

4. GTP:pyruvate 2-O-phosphotransferase (rxn35442_c), EC 2.7.1.40
   Phosphoenolpyruvate + GDP + H+ <-> Pyruvate + GTP  (cytosol)
   Genes: gvg:HMPREF0421_20976

5. dATP:pyruvate 2-O-phosphotransferase (rxn35439_c), EC 2.7.1.40
   Phosphoenolpyruvate + H+ + dADP <-> dATP + Pyruvate  (cytosol)
   Genes: gvg:HMPREF0421_20976

6. 2'-Deoxyguanosine 5'-triphosphate diphosphohydrolase (rxn32974_c), EC 3.6.1.-, 3.6.1.19
   dGTP + H2O -> dGMP + PPi + 2 H+  (cytosol)
   Genes: gvg:HMPREF0421_20398 or hadh:FRZ61_49710 or cst:CLOST_0588

7. 2'-Deoxyguanosine 5'-monophosphate phosphohydrolase (rxn32378_c), EC 3.1.3.5
   H2O + dGMP -> Deoxyguanosine + Phosphate  (cytosol)
   Genes: bih:BIP78_1623

8. dGTP triphosphohydrolase (rxn01352_c), EC 3.1.5.1
   H2O + dGTP <-> Triphosphate + Deoxyguanosine + H+  (cytosol)
   Genes: gvg:HMPREF0421_20910

9. 2'-Deoxyadenosine 5'-diphosphate:oxidized-thioredoxin (rxn30428_c), EC 1.17.4.1
   ADP + trdrd <-> dADP + H2O + trdox  (cytosol)
   Genes: mev:Metev_0772 or gvg:HMPREF0421_21333 or gvg:HMPREF0421_21332

10. Atp:Damp Phosphotransferase (rxn32473_c), EC 2.7.4.11, 2.7.4.3
   dAMP + ATP + H+ <-> ADP + dADP  (cytosol)
   Genes: gvg:HMPREF0421_21262

11. 1-(5'-Phosphoribosyl)-5-Amino-4-Imidazolecarboxamide:Pyrophosphate Phosphoribosyltransferase (rxn03039_c), EC 2.4.2.7
   5-Amino-4-imidazolecarboxyamide + PRPP -> AICAR + PPi + H+  (cytosol)
   Genes: gvg:HMPREF0421_20854 or syf:Synpcc7942_2454

12. 6-N-(1,2-Dicarboxyethyl)Amp Amp-Lyase (rxn35698_c), EC 4.3.2.2
   SAICAR <-> Fumarate + AICAR  (cytosol)
   Genes: gvg:HMPREF0421_20644

13. 6-N-(1,2-dicarboxyethyl)AMP AMP-lyase (rxn27708_c), EC 4.3.2.2
   Adenylosuccinate <-> AMP + Fumarate  (cytosol)
   Genes: gvg:HMPREF0421_20644

14. 10-Formyltetrahydrofolate:5'-phosphoribosyl-5-amino-4- (rxn27692_c), EC 2.1.2.3
   10-Formyltetrahydrofolate + AICAR <-> FAICAR + Tetrahydrofolate  (cytosol)
   Genes: gvg:HMPREF0421_20852

15. Phosphoribosylglycinamide Formyltransferase (rxn32750_c), EC 2.1.2.2
   10-Formyltetrahydrofolate + GAR <-> H+ + Tetrahydrofolate + N-Formyl-GAR  (cytosol)
   Genes: gvg:HMPREF0421_20872

16. Phosphoribosylformylglycinamidine Synthase (rxn32174_c), EC 6.3.5.3
   H2O + ATP + L-Glutamine + N-Formyl-GAR -> ADP + Phosphate + L-Glutamate + H+ + 5'-Phosphoribosylformylglycinamidine  (cytosol)
   Genes: gvg:HMPREF0421_20874

17. Phosphoribosylformylglycinamidine Cyclo-Ligase (rxn32851_c), EC 6.3.3.1
   5'-Phosphoribosylformylglycinamidine + ATP <-> ADP + Phosphate + H+ + AIR  (cytosol)
   Genes: clt:CM240_2724 or gvh:HMPREF9231_0692

18. 5-Amino-1-(5-Phospho-D-Ribosyl)Imidazole:Carbon-Dioxide Ligase (Adp-Forming) (rxn05114_c), EC 6.3.4.18
   H2CO3 + AIR + ATP -> 5-phosphoribosyl-5-carboxyaminoimidazole + ADP + Phosphate + 2 H+  (cytosol)
   Genes: gvg:HMPREF0421_20882

19. IMP 1,2-hydrolase (decyclizing) (rxn30710_c), EC 2.1.2.3, 3.5.4.10
   FAICAR -> H2O + IMP  (cytosol)
   Genes: gvg:HMPREF0421_20852

20. IMP dehydrogenase (rxn27944_c), EC 1.1.1.205
   H2O + NAD + IMP <-> NADH + H+ + XMP  (cytosol)
   Genes: gvg:HMPREF0421_20803 or gvg:HMPREF0421_20943

21. Gmp Synthetase (rxn27919_c), EC 6.3.4.1, 6.3.5.2
   ATP + NH3 + XMP -> PPi + AMP + 3 H+ + GMP  (cytosol)
   Genes: gvg:HMPREF0421_20578

22. Guanylate Kinase (rxn32176_c), EC 2.7.4.8
   ATP + H+ + GMP <-> ADP + GDP  (cytosol)
   Genes: gvg:HMPREF0421_20760

23. 5'-AMP nucleotidase (rxn30908_c), EC 3.1.3.5
   H2O + GMP <-> Phosphate + Guanosine  (cytosol)
   Genes: bih:BIP78_1623

24. Guanosine ribohydrolase (rxn15229_c), EC 3.2.2.1
   Guanosine + H2O <-> Guanine + beta-D-Ribofuranose  (cytosol)
   Genes: gvg:HMPREF0421_20900 or gvg:HMPREF0421_21146 or gvh:HMPREF9231_1032

25. Diphosphate 5-Phospho-Alpha-D-Ribosyltransferase (rxn32386_c), EC 2.4.2.22, 2.4.2.7, 2.4.2.8
   Guanine + PRPP -> PPi + H+ + GMP  (cytosol)
   Genes: gvg:HMPREF0421_20854 or syf:Synpcc7942_2454 or gvh:HMPREF9231_0433 or gvg:HMPREF0421_20441

26. Inosinase (rxn37600_c), EC 3.2.2.1, 3.2.2.2
   Inosine + H2O <-> HYXN + beta-D-Ribofuranose  (cytosol)
   Genes: gvg:HMPREF0421_20900 or gvg:HMPREF0421_21146 or gvh:HMPREF9231_1032

27. Hypoxanthine Phosphoribosyltransferase (rxn32969_c), EC 2.4.2.8
   PRPP + HYXN -> PPi + H+ + IMP  (cytosol)
   Genes: gvg:HMPREF0421_20441

28. 5'-AMP nucleotidase (rxn30907_c), EC 3.1.3.5, 3.1.3.99
   H2O + IMP <-> Phosphate + Inosine  (cytosol)
   Genes: bih:BIP78_1623

29. ADENYLOSUCCINATE-SYNTHASE-RXN (rxn27686_c), EC 6.3.4.4
   GTP + L-Aspartate + IMP -> Phosphate + GDP + 2 H+ + Adenylosuccinate  (cytosol)
   Genes: gvg:HMPREF0421_20055

30. N-Ribosyladenine Ribohydrolase (rxn37586_c), EC 3.2.2.1, 3.2.2.7
   Adenosine + H2O <-> Adenine + beta-D-Ribofuranose  (cytosol)
   Genes: gvg:HMPREF0421_20900 or gvg:HMPREF0421_21146 or gvh:HMPREF9231_1032

31. ADENPRIBOSYLTRAN-RXN (rxn38024_c), EC 2.4.2.7, 2.4.2.8
   PRPP + Adenine -> PPi + AMP + H+  (cytosol)
   Genes: gvg:HMPREF0421_20854 or syf:Synpcc7942_2454 or gvg:HMPREF0421_20441

32. Amp Phosphoribohydrolase (rxn15018_c), EC 3.2.2.4
   H2O + AMP <-> alpha-D-Ribose 5-phosphate + Adenine  (cytosol)
   Genes: prag:EKN56_03970

33. GMP synthase (rxn38134_c), EC 6.3.5.2
   H2O + ATP + L-Glutamine + XMP -> PPi + AMP + L-Glutamate + 3 H+ + GMP  (cytosol)
   Genes: gvg:HMPREF0421_20578

34. Xanthosine 5'-Phosphate Phosphohydrolase (rxn33762_c), EC 3.1.3.5
   H2O + XMP -> Phosphate + Xanthosine  (cytosol)
   Genes: bih:BIP78_1623

35. RXN0-363 (rxn32246_c), EC 3.2.2.1, 3.2.2.8
   Xanthosine + H2O <-> D-Ribose + XAN  (cytosol)
   Genes: gvg:HMPREF0421_20900 or gvg:HMPREF0421_21146 or gvh:HMPREF9231_1032

36. Xmp:Pyrophosphate Phosphoribosyltransferase (rxn33365_c), EC 2.4.2.22, 2.4.2.8
   PRPP + XAN -> PPi + H+ + XMP  (cytosol)
   Genes: gvh:HMPREF9231_0433 or gvg:HMPREF0421_20441

37. 3.6.4.9-RXN (rxn38233_c), EC 3.6.1.15, 3.6.1.3, 3.6.1.5
   H2O + ATP -> ADP + Phosphate + H+  (cytosol)
   Genes: cmq:B840_02390 or cben:EG339_12470 or cki:Calkr_2296

38. 2'-Deoxyinosine-5'-triphosphate pyrophosphohydrolase (rxn02518_c), EC 3.6.1.-, 3.6.1.19
   dITP + H2O -> dIMP + PPi + 2 H+  (cytosol)
   Genes: gvg:HMPREF0421_20398 or hadh:FRZ61_49710 or cst:CLOST_0588

39. GTP diphosphohydrolase (diphosphate-forming) (rxn33568_c), EC 3.6.1.19, 3.6.1.8
   GTP + H2O -> PPi + 2 H+ + GMP  (cytosol)
   Genes: gvg:HMPREF0421_20398 or hadh:FRZ61_49710 or cst:CLOST_0588

40. Inosine 5'-triphosphate pyrophosphohydrolase (rxn32148_c), EC 3.6.1.-, 3.6.1.19, 3.6.1.8
   ITP + H2O -> IMP + PPi + 2 H+  (cytosol)
   Genes: gvg:HMPREF0421_20398 or hadh:FRZ61_49710 or cst:CLOST_0588

41. Gtp Diphosphokinase (rxn33193_c), EC 2.7.6.5
   ATP + GTP <-> Guanosine 5'-triphosphate,3'-diphosphate + AMP + 2 H+  (cytosol)
   Genes: gvg:HMPREF0421_21112 or gvg:HMPREF0421_20625

42. Guanosine-5'-Triphosphate,3'-Diphosphate Pyrophosphatase (rxn33412_c), EC 3.6.1.11, 3.6.1.40
   H2O + Guanosine 5'-triphosphate,3'-diphosphate -> Guanosine 3',5'-bis(diphosphate) + Phosphate + H+  (cytosol)
   Genes: gvg:HMPREF0421_20721

43. Guanosine-3',5'-bis(diphosphate) 3'-pyrophosphohydrolase (rxn33062_c), EC 3.1.7.2
   H2O + Guanosine 3',5'-bis(diphosphate) -> PPi + GDP  (cytosol)
   Genes: gvg:HMPREF0421_20625

44. Adenylate Cyclase, Nucleus (rxn35429_c), EC 4.6.1.1
   ATP -> cAMP + PPi + H+  (cytosol)
   Genes: teh:GKE56_07695 or ter:Tery_3412 or arp:NIES39_A07050 or aba:Acid345_2395

45. Guanylate Cyclase, Nucleus (rxn35443_c), EC 4.6.1.1, 4.6.1.2
   GTP -> cGMP + PPi + H+  (cytosol)
   Genes: teh:GKE56_07695 or ter:Tery_3412 or arp:NIES39_A07050 or aba:Acid345_2395

46. Adenylokinase (rxn27685_c), EC 2.7.4.3
   ATP + AMP + H+ <-> 2 ADP  (cytosol)
   Genes: gvg:HMPREF0421_21262

47. Sulfate Adenylyltransferase (rxn33490_c), EC 2.7.7.4
   APS + PPi -> Sulfate + ATP  (cytosol)
   Genes: rpe:RPE_1761 or gak:X907_0578 or azt:TSH58p_03810 or pmob:HG718_01310 or abq:ABAZ39_06030

48. Adenylylsulfate Kinase (rxn27688_c), EC 2.7.1.25
   ATP + APS <-> 3-phosphoadenylylsulfate + ADP + H+  (cytosol)
   Genes: rpe:RPE_1761 or gak:X907_0578 or azt:TSH58p_03810 or pmob:HG718_01310 or abq:ABAZ39_06030

49. 5-carboxyamino-1-(5-phospho-D-ribosyl)imidazole carboxymutase (rxn05115_c), EC 5.4.99.18
   5'-Phosphoribosyl-4-carboxy-5-aminoimidazole -> H+ + 5-phosphoribosyl-5-carboxyaminoimidazole  (cytosol)
   Genes: gvg:HMPREF0421_20883

50. 5'-Nucleotidase (rxn31973_c), EC 3.1.3.5
   H2O + AMP -> Phosphate + Adenosine  (cytosol)
   Genes: bih:BIP78_1623

51. 2'-Deoxyadenosine 5'-monophosphate phosphohydrolase (rxn33474_c), EC 3.1.3.5
   H2O + dAMP -> Deoxyadenosine + Phosphate  (cytosol)
   Genes: bih:BIP78_1623

52. Phosphoribosylaminoimidazole-Succinocarboxamide Synthetase (rxn37546_c), EC 6.3.2.6
   ATP + L-Aspartate + 5'-Phosphoribosyl-4-carboxy-5-aminoimidazole -> ADP + Phosphate + 2 H+ + SAICAR  (cytosol)
   Genes: gvg:HMPREF0421_20873

53. P1,P4-Bis(5'-nucleosyl)-tetraphosphate nucleotidohydrolase (rxn02020_c), EC 3.6.1.17
   XppppX + H2O -> H+ + XMP + XTP  (cytosol)
   Genes: pas:Pars_2202

54. XTP pyrophosphohydrolase (rxn01962_c), EC 3.6.1.-, 3.6.1.19, 3.6.1.66
   XTP + H2O -> PPi + 2 H+ + XMP  (cytosol)
   Genes: gvg:HMPREF0421_20398 or hadh:FRZ61_49710 or cst:CLOST_0588

55. Bis(5'-Nucleosyl)-Tetraphosphatase (Asymmetrical) (rxn32324_c), EC 3.6.1.17
   GppppG + H2O -> GTP + H+ + GMP  (cytosol)
   Genes: pas:Pars_2202

56. Glutamine Ribosylpyrophosphate 5-Phosphate Amidotransferase (rxn28100_c), EC 2.4.2.14
   H2O + L-Glutamine + PRPP -> PPi + L-Glutamate + H+ + 5-Phosphoribosylamine  (cytosol)
   Genes: gvg:HMPREF0421_20875

57. Phosphoribosylglycinamide Synthetase (rxn27916_c), EC 6.3.4.13
   5-Phosphoribosylamine + ATP + Glycine -> GAR + ADP + Phosphate + H+  (cytosol)
   Genes: gvg:HMPREF0421_20877

58. Adp-Ribose Pyrophosphatase (rxn28560_c), EC 3.6.1.-, 3.6.1.13, 3.6.1.21
   ADPribose + H2O -> AMP + 2 H+ + ribose-5-phosphate  (cytosol)
   Genes: abf:AMK58_07700

59. APS:ATP adenylyltransferase (rxn35431_c), EC 2.7.7.53
   ATP + APS -> Sulfate + H+ + AppppA  (cytosol)
   Genes: cef:CE0265

60. P1,P4-Bis(5'-Adenosyl)-Tetraphosphate Adenylohydrolase (rxn00133_c), EC 3.6.1.17, 3.6.1.61
   AppppA + H2O <-> ATP + AMP + H+  (cytosol)
   Genes: pas:Pars_2202

61. ADP:ATP adenylyltransferase (rxn35428_c), EC 2.7.7.53
   ATP + ADP -> Phosphate + H+ + AppppA  (cytosol)
   Genes: cef:CE0265

Genes: mev:Metev_0772, gvg:HMPREF0421_21333, gvg:HMPREF0421_21332, gvg:HMPREF0421_20578, gvg:HMPREF0421_20854, syf:Synpcc7942_2454, gvg:HMPREF0421_20441, gvh:HMPREF9231_0433, cmq:B840_02390, cben:EG339_12470, cki:Calkr_2296, gvg:HMPREF0421_20644, gvg:HMPREF0421_20900, gvg:HMPREF0421_21146, gvh:HMPREF9231_1032, gvg:HMPREF0421_20398, hadh:FRZ61_49710, cst:CLOST_0588, gvg:HMPREF0421_20760, gvg:HMPREF0421_21112, gvg:HMPREF0421_20625, teh:GKE56_07695, ter:Tery_3412, arp:NIES39_A07050, aba:Acid345_2395, gvg:HMPREF0421_20877, gvg:HMPREF0421_20872, gvg:HMPREF0421_21262, gvg:HMPREF0421_20803, gvg:HMPREF0421_20943, gvg:HMPREF0421_20882, rpe:RPE_1761, gak:X907_0578, azt:TSH58p_03810, pmob:HG718_01310, abq:ABAZ39_06030, gvg:HMPREF0421_20976, gvg:HMPREF0421_20883, bih:BIP78_1623, gvg:HMPREF0421_20910, clt:CM240_2724, gvh:HMPREF9231_0692, prag:EKN56_03970, gvg:HMPREF0421_20873, gvg:HMPREF0421_20055, pas:Pars_2202, gvg:HMPREF0421_20721, gvg:HMPREF0421_20874, gvg:HMPREF0421_20852, gvg:HMPREF0421_20875, abf:AMK58_07700, cef:CE0265